One subsystem of iECS88_1305 (pascalaldo/bigg_models_data), a genome-scale metabolic model of an organism or community that the file does not name: 14 reactions and 23 genes.
The model file names no subsystems; reactions are grouped by the subsystem or pathway that their identifiers have in BiGG, VMH, KEGG or MetaCyc, so a group may be only a fragment of its pathway.

1. alanyl aminopeptidase (cys-gly), EC 3.4.11.1, 3.4.11.2, 3.4.11.23
   Cys-Gly + H2O -> L-Cysteine + Glycine  (cytosol)
   Genes: ECS88_0272 or ECS88_0960 or ECS88_4847 or ECS88_2699

2. Cysteine Desulfhydrase, EC 4.4.1.1, 4.4.1.28, 4.4.1.8
   L-Cysteine + H2O -> Hydrogen sulfide + Ammonium + Pyruvate  (cytosol)
   Genes: ECS88_4131 or ECS88_3388

3. cysteine synthase, EC 2.5.1.47, 2.5.1.65
   O-Acetyl-L-serine + Hydrogen sulfide -> Acetate + L-Cysteine + H+  (cytosol)
   Genes: ECS88_2604 or ECS88_2610

4. D-cysteine desulfhydrase, EC 4.4.1.15
   D-Cysteine + H2O -> Hydrogen sulfide + Ammonium + Pyruvate  (cytosol)
   Genes: ECS88_1973

5. L-cysteine sulfinic acid desulfurase, EC 4.1.1.12, 4.4.1.1
   3-Sulfino-L-alanine + 2 H+ -> L-Alanine + sulfur dioxide  (cytosol)
   Genes: ECS88_3079

6. 3-mercaptopyruvate sulfurtransferase, EC 2.8.1.2
   Hydrogen cyanide + Mercaptopyruvate -> H+ + Pyruvate + Thiocyanate  (cytosol)
   Genes: ECS88_2697

7. Sulfate adenyltransferase, EC 2.7.7.4
   ATP + GTP + H2O + Sulfate -> Adenosine 5'-phosphosulfate + GDP + Phosphate + Diphosphate  (cytosol)
   Genes: ECS88_3022 and ECS88_3023

8. adenylyl-sulfate kinase, EC 2.7.1.25
   Adenosine 5'-phosphosulfate + ATP -> ADP + H+ + 3'-Phosphoadenylyl sulfate  (cytosol)
   Genes: ECS88_3021

9. phosphoadenylyl-sulfate reductase (thioredoxin), EC 1.8.4.8
   3'-Phosphoadenylyl sulfate + Reduced thioredoxin -> 2 H+ + Adenosine 3',5'-bisphosphate + Sulfite + Oxidized thioredoxin  (cytosol)
   Genes: (ECS88_3026 and ECS88_2757) or (ECS88_3026 and ECS88_4203)

10. 3',5'-bisphosphate nucleotidase, EC 3.1.3.7, 3.1.3.97
   H2O + Adenosine 3',5'-bisphosphate -> AMP + Phosphate  (cytosol)
   Genes: ECS88_4808

11. phosphoadenylyl-sulfate reductase (glutaredoxin), EC 1.8.4.8
   glutaredoxin (reduced) + 3'-Phosphoadenylyl sulfate -> glutaredoxin (oxidized) + 2 H+ + Adenosine 3',5'-bisphosphate + Sulfite  (cytosol)
   Genes: (ECS88_3026 and ECS88_0866) or (ECS88_3026 and ECS88_1078) or (ECS88_3026 and ECS88_1703) or (ECS88_3026 and ECS88_4027)

12. serine O-acetyltransferase, EC 2.3.1.30
   Acetyl-CoA + L-Serine <-> O-Acetyl-L-serine + CoA  (cytosol)
   Genes: ECS88_4024

13. O-acetyl-L-serine sulfhydrylase, EC 2.5.1.47
   O-Acetyl-L-serine + Thiosulfate -> Acetate + S-Sulfo-L-cysteine  (cytosol)
   Genes: ECS88_2610

14. S-sulfo-L-cysteine sulfite lyase
   2 Reduced glutathione + S-Sulfo-L-cysteine -> L-Cysteine + Oxidized glutathione + H+ + Sulfite  (cytosol)

Genes: ECS88_3021, ECS88_0272, ECS88_0960, ECS88_4847, ECS88_2699, ECS88_4808, ECS88_1973, ECS88_4131, ECS88_3388, ECS88_2604, ECS88_2610, ECS88_3079, ECS88_2697, ECS88_3026, ECS88_2757, ECS88_4203, ECS88_0866, ECS88_1078, ECS88_1703, ECS88_4027, ECS88_3022, ECS88_3023, ECS88_4024

Subsystem: Cysteine Metabolism